Transport in Chlamydia trachomatis L2c
Subsystem of 887712.6 (emmamglass/PATHGENN), a genome-scale metabolic model of Chlamydia trachomatis L2c. It holds 44 reactions.
The model file names no subsystems; reactions are grouped by the subsystem or pathway that their identifiers have in BiGG, VMH, KEGG or MetaCyc, so a group may be only a fragment of its pathway.

reaction | equation | compartment | EC | gene rule | PMID
rxn08317_c: deoxycytidine transport via diffusion (extracellular to periplasm) | Deoxycytidine [extracellular] ⇌ Deoxycytidine [cytosol] | several | - | - | -
rxn05149_c: Abc-Type Manganese Permease Complex | Mn2+ [extracellular] + H2O [extracellular] + ATP [cytosol] ⇌ Mn2+ [cytosol] + ADP [cytosol] + Phosphate [cytosol] + H+ [cytosol] | several | 3.6.3.35, 3.A.1.15.-, 7.2.2.c | - | -
rxn30509_c: Oxaloacetate Decarboxylase (na pump) | Oxaloacetate [extracellular] + H+ [extracellular] + 2 Na+ [extracellular] ⇌ 2 Na+ [cytosol] + CO2 [cytosol] + Pyruvate [cytosol] | several | - | - | -
rxn10867_c: Nicotinamide Transport | Nicotinamide [extracellular] ⇌ Nicotinamide [cytosol] | several | - | - | -
rxn12545_c: 3-Oxalomalate transport via proton symport | 3-Oxalomalate [extracellular] + 3 H+ [extracellular] ⇌ 3-Oxalomalate [cytosol] + 3 H+ [cytosol] | several | - | - | -
rxn09018_c: nitrite Reductase (Ubiquinole-8, periplasm) | 3 Ubiquinol-8 [extracellular] + H+ [extracellular] + Nitrite [extracellular] → 2 H2O [cytosol] + NH3 [cytosol] + 3 Ubiquinone-8 [cytosol] | several | - | - | -
rxn09300_c: Thiamine transport via diffusion (extracellular to periplasm) | Thiamin [extracellular] ⇌ Thiamin [cytosol] | several | - | - | -
rxn05166_c: Rxnbwi-115367.Ce | Co2+ [extracellular] + H2O [extracellular] + ATP [cytosol] ⇌ ADP [cytosol] + Phosphate [cytosol] + H+ [cytosol] + Co2+ [cytosol] | several | - | - | -
rxn30532_c: Trithionate Reductase | Trithionate [extracellular] + Ubiquinol-8 [extracellular] ⇌ Sulfite [cytosol] + H2S2O3 [cytosol] + Ubiquinone-8 [cytosol] | several | - | - | -
rxn29888_c: Folate Transport (Plasma Membrane) | Folate [extracellular] ⇌ Folate [cytosol] | several | - | - | -
rxn09715_c: Riboflavin reversible mitochondrial transport | Riboflavin [extracellular] ⇌ Riboflavin [cytosol] | several | - | - | -
rxn08293_c: deoxyadenosine transport via diffusion (extracellular to periplasm) | Deoxyadenosine [extracellular] ⇌ Deoxyadenosine [cytosol] | several | - | - | -
rxn08233_c: Chloride/Proton Antiport | 2 Cl- [extracellular] + H+ [extracellular] ⇌ H+ [cytosol] + 2 Cl- [cytosol] | several | - | - | -
rxn47074_c: Cotransport of L-cysteine and H+ | 2 L-Cysteine [extracellular] + 2 H+ [extracellular] ⇌ 2 H+ [cytosol] + 2 L-Cysteine [cytosol] | several | - | - | -
rxn31584_c: Light_rxn_1 | 2 NADPH [cytosol] + O2 [cytosol] + 14 H+ [cytosol] → 2 H2O [extracellular] + 2 NADP [cytosol] + 12 H+ [extracellular] | several | - | - | -
rxn44825_c: Cotransport of L-histidine and H+ | 2 H+ [extracellular] + 2 L-Histidine [extracellular] ⇌ 2 L-Histidine [cytosol] + 2 H+ [cytosol] | several | - | - | -
rxn05168_c: Nonpolar-Amino-Acid-Transporting Atpase | L-Valine [extracellular] + H2O [extracellular] + ATP [cytosol] → ADP [cytosol] + Phosphate [cytosol] + H+ [cytosol] + L-Valine [cytosol] | several | 3.6.3.22 | - | -
rxn09165_c: Pantothenate sodium symporter (periplasm) | PAN [extracellular] + Na+ [extracellular] ⇌ PAN [cytosol] + Na+ [cytosol] | several | - | - | -
rxn47859_c: Cotransport of L-alanine and H+ | 2 L-Alanine [extracellular] + 2 H+ [extracellular] ⇌ 2 L-Alanine [cytosol] + 2 H+ [cytosol] | several | - | - | -
rxn08160_c: L-asparagine transport via ABC system (periplasm) | H2O [extracellular] + ATP [cytosol] + L-Asparagine [extracellular] → ADP [cytosol] + Phosphate [cytosol] + H+ [cytosol] + L-Asparagine [cytosol] | several | 3.6.3.21 | - | -
rxn05223_c: Biotin ABC transporter | BIOT [extracellular] + H2O [extracellular] + ATP [cytosol] → ADP [cytosol] + Phosphate [cytosol] + H+ [cytosol] + BIOT [cytosol] | several | - | - | -
rxn18585_c: Nonpolar-Amino-Acid-Transporting Atpase | L-Tryptophan [extracellular] + H2O [extracellular] + ATP [cytosol] → ADP [cytosol] + Phosphate [cytosol] + L-Tryptophan [cytosol] + H+ [cytosol] | several | 3.6.3.22 | - | -
rxn29082_c: TRANS-RXN-227.cm | Citrulline [extracellular] ⇌ Citrulline [cytosol] | several | - | - | -
rxn32502_c: - | L-Glutamate [extracellular] + L-Proline [extracellular] ⇌ L-Glutamate [cytosol] + L-Proline [cytosol] | several | - | - | -
rxn43863_c: Cotransport of L-glutamate and H+ | 2 L-Glutamate [extracellular] + 2 H+ [extracellular] ⇌ 2 L-Glutamate [cytosol] + 2 H+ [cytosol] | several | - | - | -
rxn09865_c: aspartate-glutamate peroxisomal shuttle | L-Glutamate [extracellular] + L-Aspartate [extracellular] ⇌ L-Glutamate [cytosol] + L-Aspartate [cytosol] | several | - | - | -
rxn47471_c: Cotransport of L-methionine and H+ | 2 L-Methionine [extracellular] + 2 H+ [extracellular] ⇌ 2 L-Methionine [cytosol] + 2 H+ [cytosol] | several | - | - | -
rxn34088_c: JM_Cre_733 | Citrate [extracellular] + Oxaloacetate [extracellular] + H+ [extracellular] ⇌ Oxaloacetate [cytosol] + H+ [cytosol] + Citrate [cytosol] | several | - | - | -
rxn40745_c: Cotransport of L-phenylalanine and H+ | 2 L-Phenylalanine [extracellular] + 2 H+ [extracellular] ⇌ 2 L-Phenylalanine [cytosol] + 2 H+ [cytosol] | several | - | - | -
rxn18579_c: ATP phosphohydrolase (polar-amino-acid-importing) | H2O [extracellular] + ATP [cytosol] + L-Tyrosine [extracellular] → ADP [cytosol] + Phosphate [cytosol] + H+ [cytosol] + L-Tyrosine [cytosol] | several | 3.6.3.21 | - | -
rxn08924_c: Mg2+-Importing Atpase | H2O [extracellular] + ATP [cytosol] + Mg [extracellular] → ADP [cytosol] + Phosphate [cytosol] + H+ [cytosol] + Mg [cytosol] | several | 3.6.3.2, 7.2.2.m | - | -
rxn09307_c: L-threonine transport via diffusion (extracellular to periplasm) | L-Threonine [extracellular] ⇌ L-Threonine [cytosol] | several | - | - | -
rxn31585_c: Light_rxn_2 | 3 ADP [cytosol] + 3 Phosphate [extracellular] + 14 H+ [extracellular] ⇌ 3 H2O [cytosol] + 3 ATP [cytosol] + 11 H+ [cytosol] | several | - | - | -
rxn13097_c: Vitamin B6 Transport (Plasma Membrane) | Pyridoxol [extracellular] ⇌ Pyridoxol [cytosol] | several | - | - | -
rxn46214_c: Cotransport of L-leucine and H+ | 2 H+ [extracellular] + 2 L-Leucine [extracellular] ⇌ 2 H+ [cytosol] + 2 L-Leucine [cytosol] | several | - | - | -
rxn05169_c: Atp Phosphohydrolase (Polar-Amino-Acid-Importing) | L-Threonine [extracellular] + H2O [extracellular] + ATP [cytosol] → ADP [cytosol] + Phosphate [cytosol] + H+ [cytosol] + L-Threonine [cytosol] | several | 3.6.3.21 | - | -
rxn05513_c: calcium efflux  via ABC system | H2O [extracellular] + ATP [cytosol] + Ca2+ [extracellular] ⇌ ADP [cytosol] + Phosphate [cytosol] + Ca2+ [cytosol] + H+ [cytosol] | several | 3.6.3.-, 3.6.3.8, 7.2.2.h | - | -
rxn08535_c: Fructose transport via PEP:Pyr PTS (f6p generating) (periplasm) | Phosphoenolpyruvate [cytosol] + D-Fructose [extracellular] → Pyruvate [cytosol] + D-fructose-6-phosphate [cytosol] | several | - | - | -
rxn27379_c: sodium independent glutamine/arginine exchange | L-Arginine [extracellular] + L-Glutamine [extracellular] ⇌ L-Arginine [cytosol] + L-Glutamine [cytosol] | several | - | - | -
rxn05226_c: D-Glucose Transport Via Pep:Pyr Pts | D-Glucose [extracellular] + Phosphoenolpyruvate [cytosol] → Pyruvate [cytosol] + D-glucose-6-phosphate [cytosol] | several | - | - | -
rxn08856_c: L-lysine transport via diffusion (extracellular to periplasm) | L-Lysine [extracellular] ⇌ L-Lysine [cytosol] | several | - | - | -
rxn42988_c: Cotransport of L-serine and H+ | 2 L-Serine [extracellular] + 2 H+ [extracellular] ⇌ 2 L-Serine [cytosol] + 2 H+ [cytosol] | several | - | - | -
rxn08747_c: L-isoleucine transport via diffusion (extracellular to periplasm) | L-Isoleucine [extracellular] ⇌ L-Isoleucine [cytosol] | several | - | - | -
rxn42058_c: Cotransport of L-glycine and H+ | 2 Glycine [extracellular] + 2 H+ [extracellular] ⇌ 2 Glycine [cytosol] + 2 H+ [cytosol] | several | - | - | -